One subsystem of DP (cumbof/muODE), a genome-scale metabolic model of an organism or community that the file does not name: 4 reactions and 1 gene.

reaction | equation | compartment | EC | gene rule | PMID
4-Hydroxymuconic-semialdehyde:NAD+ oxidoreductase | H2O + NAD + 4-Hydroxymuconic semialdehyde => 2 H+ + NADH + Maleylacetate | cytosol | 1.2.1.61 | DS996359_1_158 | -
3-oxoadipate:NAD+ oxidoreductase | H+ + NADH + Maleylacetate => NAD + 3-Oxoadipate | cytosol | 1.3.1.32 | DS996359_1_158 | -
3-oxoadipate:NADP+ oxidoreductase | H+ + NADPH + Maleylacetate => NADP + 3-Oxoadipate | cytosol | 1.3.1.32 | DS996359_1_158 | -
maleylacetate reductase | H+ + NADH + 5-Methylmaleylacetate => NAD + 2-Methyl-3-oxoadipate | cytosol | 1.3.1.32 | DS996359_1_158 | -

Subsystem: 4-nitrophenol degradation I